C_beijerinckii_13821 (DriesClose/Validation-PaRMMoSaHN): D-arabinose degradation V
Organism: an organism or community that the file does not name
27 reactions and 7 genes.

1. Glycerol:NAD+ oxidoreductase (rxn00763_c0), EC 1.1.1.1
   NAD + Glycerol <-> H+ + NADH + D-Glyceraldehyde  (cytosol)
   Genes: EGBHEG_13255 or EGBHEG_14870 or EGBHEG_21390 or EGBHEG_23635

2. Glycerol:NADP+ oxidoreductase (rxn00765_c0), EC 1.1.1.2
   NADP + Glycerol <-> H+ + NADPH + D-Glyceraldehyde  (cytosol)
   Genes: EGBHEG_00935 or EGBHEG_03285 or EGBHEG_13255 or EGBHEG_14870

3. Xylitol:NADP+ oxidoreductase (rxn01043_c0), EC 1.1.1.21, 1.1.1.139
   NADP + Xylitol <-> H+ + NADPH + Xylose  (cytosol)
   Genes: EGBHEG_13255 or EGBHEG_14870

4. ATP:D-ribulose 5-phosphotransferase (rxn01114_c0), EC 2.7.1.16
   ATP + D-Ribulose -> H+ + ADP + D-Ribulose5-phosphate  (cytosol)
   Genes: EGBHEG_12355

5. L-Arabitol:NAD+ 1-oxidoreductase (rxn01290_c0), EC 1.1.1.21, 1.1.1.139
   NAD + L-Lyxitol <-> H+ + NADH + L-Arabinose  (cytosol)
   Genes: EGBHEG_13255 or EGBHEG_14870

6. L-Arabitol:NADP+ 1-oxidoreductase (rxn01291_c0), EC 1.1.1.21, 1.1.1.139
   NADP + L-Lyxitol <-> H+ + NADPH + L-Arabinose  (cytosol)
   Genes: EGBHEG_13255 or EGBHEG_14870

7. D-Glucitol:NADP+ 1-oxidoreductase (rxn01310_c0), EC 1.1.1.21, 1.1.1.139
   NADP + Sorbitol <-> H+ + D-Glucose + NADPH  (cytosol)
   Genes: EGBHEG_13255 or EGBHEG_14870

8. Propane-1,2-diol:NAD+ 1-oxidoreductase (rxn01879_c0), EC 1.1.1.21, 1.1.1.139
   NADP + 1,2-Propanediol <-> H+ + NADPH + Lactaldehyde  (cytosol)
   Genes: EGBHEG_13255 or EGBHEG_14870

9. Lactaldehyde:NAD+ 1-oxidoreductase (rxn01835_c0), EC 1.1.1.21, 1.1.1.139
   NAD + Lactaldehyde <-> H+ + NADH + 2-Oxopropanal  (cytosol)
   Genes: EGBHEG_13255 or EGBHEG_14870

10. (R)-Lactaldehyde:NAD+ oxidoreductase (rxn01831_c0), EC 1.1.1.78
   NAD + D-Lactaldehyde <-> H+ + NADH + 2-Oxopropanal  (cytosol)
   Genes: EGBHEG_13255 or EGBHEG_14870

11. Lactaldehyde:NAD+ 1-oxidoreductase (rxn15341_c0), EC 1.1.1.21, 1.1.1.139
   NAD + L-Lactaldehyde <-> H+ + NADH + 2-Oxopropanal  (cytosol)
   Genes: EGBHEG_13255 or EGBHEG_14870

12. Alditol:NAD+ 1-oxidoreductase (rxn06252_c0), EC 1.1.1.21, 1.1.1.139
   NAD + Alditol <-> H+ + NADH + Aldose  (cytosol)
   Genes: EGBHEG_13255 or EGBHEG_14870

13. Alditol:NADP+ 1-oxidoreductase (rxn06253_c0), EC 1.1.1.21, 1.1.1.139
   NADP + Alditol <-> H+ + NADPH + Aldose  (cytosol)
   Genes: EGBHEG_13255 or EGBHEG_14870

14. galactitol:NAD+ 1-oxidoreductase (rxn11551_c0), EC 1.1.1.21, 1.1.1.139
   H+ + NADH + Galactose <-> NAD + Dulcose  (cytosol)
   Genes: EGBHEG_13255 or EGBHEG_14870

15. galactitol:NADP+ 1-oxidoreductase (rxn11552_c0), EC 1.1.1.21, 1.1.1.139
   H+ + NADPH + Galactose <-> NADP + Dulcose  (cytosol)
   Genes: EGBHEG_13255 or EGBHEG_14870

16. galactitol:NAD+ 1-oxidoreductase (rxn15122_c0), EC 1.1.1.21, 1.1.1.139
   H+ + NADH + beta D-Galactose <-> NAD + Dulcose  (cytosol)
   Genes: EGBHEG_13255 or EGBHEG_14870

17. galactitol:NAD+ 1-oxidoreductase (rxn15123_c0), EC 1.1.1.21, 1.1.1.139
   H+ + NADH + alpha-D-Galactose <-> NAD + Dulcose  (cytosol)
   Genes: EGBHEG_13255 or EGBHEG_14870

18. galactitol:NADP+ 1-oxidoreductase (rxn15126_c0), EC 1.1.1.21, 1.1.1.139
   H+ + NADPH + beta D-Galactose <-> NADP + Dulcose  (cytosol)
   Genes: EGBHEG_13255 or EGBHEG_14870

19. galactitol:NADP+ 1-oxidoreductase (rxn15127_c0), EC 1.1.1.21, 1.1.1.139
   H+ + NADPH + alpha-D-Galactose <-> NADP + Dulcose  (cytosol)
   Genes: EGBHEG_13255 or EGBHEG_14870

20. xylitol:NADP+ oxidoreductase (rxn15189_c0), EC 1.1.1.21, 1.1.1.139
   NADP + Xylitol <-> H+ + NADPH + alpha-D-Xylose  (cytosol)
   Genes: EGBHEG_13255 or EGBHEG_14870

21. xylitol:NADP+ oxidoreductase (rxn15190_c0), EC 1.1.1.21, 1.1.1.139
   NADP + Xylitol <-> H+ + NADPH + beta-D-Xylose  (cytosol)
   Genes: EGBHEG_13255 or EGBHEG_14870

22. L-Arabitol:NAD+ 1-oxidoreductase (rxn15238_c0), EC 1.1.1.21, 1.1.1.139
   NAD + L-Lyxitol <-> H+ + NADH + beta-L-Arabinose  (cytosol)
   Genes: EGBHEG_13255 or EGBHEG_14870

23. L-Arabitol:NADP+ 1-oxidoreductase (rxn15240_c0), EC 1.1.1.21, 1.1.1.139
   NADP + L-Lyxitol <-> H+ + NADPH + beta-L-Arabinose  (cytosol)
   Genes: EGBHEG_13255 or EGBHEG_14870

24. L-Arabitol:NAD+ 1-oxidoreductase (rxn15239_c0), EC 1.1.1.21, 1.1.1.139
   NAD + L-Lyxitol <-> H+ + NADH + alpha-L-Arabinose  (cytosol)
   Genes: EGBHEG_13255 or EGBHEG_14870

25. L-Arabitol:NADP+ 1-oxidoreductase (rxn15241_c0), EC 1.1.1.21, 1.1.1.139
   NADP + L-Lyxitol <-> H+ + NADPH + alpha-L-Arabinose  (cytosol)
   Genes: EGBHEG_13255 or EGBHEG_14870

26. Propane-1,2-diol:NAD+ 1-oxidoreductase (rxn15345_c0), EC 1.1.1.21, 1.1.1.139
   NADP + (2S)-propane-1,2-diol <-> H+ + NADPH + L-Lactaldehyde  (cytosol)
   Genes: EGBHEG_13255 or EGBHEG_14870

27. Propane-1,2-diol:NAD+ 1-oxidoreductase (rxn15346_c0), EC 1.1.1.21, 1.1.1.139
   NADP + (R)-1,2-Propanediol <-> H+ + NADPH + D-Lactaldehyde  (cytosol)
   Genes: EGBHEG_13255 or EGBHEG_14870

Genes: EGBHEG_13255, EGBHEG_14870, EGBHEG_21390, EGBHEG_23635, EGBHEG_00935, EGBHEG_03285, EGBHEG_12355